Biotin metabolism in Marinitoga piezophila (strain DSM 14283 / JCM 11233 / KA3)
Subsystem of Path2Models BMID000000142027, a genome-scale metabolic model of Marinitoga piezophila (strain DSM 14283 / JCM 11233 / KA3). It holds 11 reactions and 9 genes.
The model assigns no subsystems; reactions are grouped by the KEGG pathway of their KEGG reaction, so a group may be only a fragment of its pathway. Arrows are two-way because the pipeline did not curate directions.

reaction | equation | compartment | EC | gene rule | PMID
MNXR48741_i: Biotinyl-5'-AMP:apo-[carboxylase] ligase (AMP-forming) | H(+) + AMP + Holo-[carboxylase] ⇌ biotinyl-5'-AMP + Apo-[carboxylase] | intracellular | 6.3.4.10, 6.3.4.11, 6.3.4.15, 6.3.4.9 | Marpi_1079 | -
MNXR934_i: biotin:CoA ligase (AMP-forming) | H(+) + ATP + biotin ⇌ diphosphate(3-) + biotinyl-5'-AMP | intracellular | 6.2.1.11, 6.3.4.10, 6.3.4.11, 6.3.4.15, 6.3.4.9 | Marpi_1079 | -
MNXR1141_i: 6-Carboxyhyxanoate:CoA ligase (AMP-forming) | diphosphate(3-) + AMP + pimeloyl-CoA(5-) ⇌ CoA + pimelate(2-) + ATP | intracellular | 6.2.1.14 | MetaCyc_GI5V_1625_MONOMER | -
MNXR59220_i: dethiobiotin:sulfur sulfurtransferase | 2 H(+) + dethiobiotin(1-) + 2 S-adenosyl-L-methionine + 2 e(-) + a sulfur acceptor ⇌ biotin + 2 5'-deoxyadenosine + 2 L-methionine zwitterion | intracellular | 2.8.1.6 | Marpi_0105 or Marpi_0511 | -
MNXR61368_i: 3-hydroxyglutaryl-[acp]-methyl-ester:NADP+ oxidoreductase | H(+) + NADPH + 3-Ketoglutaryl-[acp] methyl ester ⇌ NADP(+) + 3-Hydroxyglutaryl-[acp] methyl ester | intracellular | 1.1.1.100 | Marpi_0090 or Marpi_0484 or Marpi_1864 | -
MNXR61369_i: 3-hydroxyglutaryl-[acp]-methyl-ester hydro-lyase | H2O + Enoylglutaryl-[acp] methyl ester ⇌ 3-Hydroxyglutaryl-[acp] methyl ester | intracellular | 4.2.1.59 | Marpi_0045 | -
MNXR61372_i: 3-hydroxypimeloyl-[acp]-methyl-ester:NADP+ oxidoreductase | H(+) + NADPH + 3-Ketopimeloyl-[acp] methyl ester ⇌ NADP(+) + 3-Hydroxypimeloyl-[acp] methyl ester | intracellular | 1.1.1.100 | Marpi_0090 or Marpi_0484 or Marpi_1864 | -
MNXR61373_i: 3-hydroxypimeloyl-[acp]-methyl-ester hydro-lyase | H2O + Enoylpimeloyl-[acp] methyl ester ⇌ 3-Hydroxypimeloyl-[acp] methyl ester | intracellular | 4.2.1.59 | Marpi_0045 | -
MNXR733_i: 6-Carboxyhexanoyl-CoA:L-alanine C-carboxyhexanoyltransferase (decarboxylating) | H(+) + L-alanine zwitterion + pimeloyl-CoA(5-) ⇌ 8-amino-7-oxononanoic acid zwitterion + CoA + CO(2) | intracellular | 2.3.1.47 | MetaCyc_GI5V_1625_MONOMER | -
MNXR61371_i: glutaryl-[acp]-methyl-ester:malonyl-[acyl-carrier protein] C-acyltransferase (decarboxylating) | CO(2) + holo-[acyl-carrier protein] + 3-Ketopimeloyl-[acp] methyl ester ⇌ carboxyacetyl-[acyl-carrier protein] + Glutaryl-[acp] methyl ester | intracellular | 2.3.1.179, 2.3.1.41 | Marpi_0043 | -
MNXR61367_i: malonyl-[acyl-carrier protein]-methyl-ester:malonyl-[acyl-carrier protein] C-acyltransferase | CO(2) + holo-[acyl-carrier protein] + 3-Ketoglutaryl-[acp] methyl ester ⇌ carboxyacetyl-[acyl-carrier protein] + Malonyl-[acp] methyl ester | intracellular | 2.3.1.179, 2.3.1.41 | Marpi_0043 | -